Toluene degradation in Escherichia coli (strain ATCC 55124 / KO11)
Subsystem of Path2Models BMID000000142487, a genome-scale metabolic model of Escherichia coli (strain ATCC 55124 / KO11). It holds 5 reactions and 8 genes.
The model assigns no subsystems; reactions are grouped by the KEGG pathway of their KEGG reaction, so a group may be only a fragment of its pathway. Arrows are two-way because the pipeline did not curate directions.

1. dienelactone hydrolase (MNXR58015_i), EC 3.1.1.45
   H2O + 3-Chloro-2-methyldienelactone <-> H(+) + 3-chloro-2-methyl-maleylacetate  (intracellular)
   Genes: KO11_04165 or KO11_07680
   KEGG R09220

2. dienelactone hydrolase (MNXR10797_i), EC 3.1.1.-, 3.1.1.45
   H2O + 2-chloro-5-methyl-dienelactone <-> H(+) + 2-chloro-5-methyl-maleylacetate  (intracellular)
   Genes: KO11_04165 or KO11_07680
   KEGG R09222

3. Toluene,NADPH:oxogen oxidoreductase (3-hydroxylating) (MNXR15357_i), EC 1.14.13.-
   H2O + 3-phenylphenol + NADP(+) <-> H(+) + dioxygen + NADPH + toluene  (intracellular)
   Genes: KO11_20060
   KEGG R03562

4. toluene,NADH:oxygen oxidoreductase (1,2-hydroxylating) (MNXR7592_i), EC 1.14.12.11
   H(+) + NADH(2-) + dioxygen + toluene <-> toluene-cis-1,2-dihydrodiol + NAD(+)  (intracellular)
   Genes: KO11_10110 or KO11_10120
   KEGG R03559

5. R05599 (MNXR16220_i), EC 4.2.1.-
   H2O + (E)-2-benzylidenesuccinyl-CoA(5-) <-> 2-carboxymethyl-3-hydroxyphenylpropionyl-CoA  (intracellular)
   Genes: MetaCyc_GI1Q_827_MONOMER or MetaCyc_GI1Q_2464_MONOMER or MetaCyc_GI1Q_3951_MONOMER
   KEGG R05599